Monoterpenoid biosynthesis in Chlamydophila pneumoniae AR39
Subsystem of Path2Models BMID000000142043, a genome-scale metabolic model of Chlamydophila pneumoniae AR39. It holds 2 reactions.
The model assigns no subsystems; reactions are grouped by the KEGG pathway of their KEGG reaction, so a group may be only a fragment of its pathway. Arrows are two-way because the pipeline did not curate directions.

1. geranyl-diphosphate diphosphate-lyase [(3S)-linalool-forming] (MNXR57240_i), EC 4.2.3.-, 4.2.3.25
   Geranyl diphosphate + H2O ⇌ diphosphate(3-) + (S)-linalool  (intracellular)

2. geranyl-diphosphate diphosphate-lyase [(3R)-linalool-forming] (MNXR57241_i), EC 4.2.3.26
   Geranyl diphosphate + H2O ⇌ diphosphate(3-) + (R)-linalool  (intracellular)